One subsystem of 1496.6009.PATRIC.KEGGprot.bhi (csbl/cdifficile_diet_interactions), a genome-scale metabolic model of an organism or community that the file does not name: 4 reactions and 4 genes.
The model file names no subsystems; reactions are grouped by the subsystem or pathway that their identifiers have in BiGG, VMH, KEGG or MetaCyc, so a group may be only a fragment of its pathway.
Gene identifiers with a prefix, such as din:Selin_2041, appear to be sequence matches in KEGG and can belong to other species.

reaction | equation | compartment | EC | gene rule | PMID
phenylacrylic acid decarboxylase | 4-Coumarate + H+ → 4-Vinylphenol + CO2 | cytosol | 4.1.1.- | din:Selin_2041 | -
rxn02415 | Caffeate + H+ → 3,4-Dihydroxystyrene + CO2 | cytosol | 4.1.1.- | din:Selin_2041 | -
Beta-D-Glucosyl-2-Coumarinate Glucohydrolase | beta-D-Glucosyl-2-coumarinate + H2O ⇌ beta-D-Glucose + 2-Coumarinate | cytosol | 3.2.1.21 | noa:BKM31_32915 or now:GBF35_11770 | -
S-Adenosyl-L-Methionine:Caffeoyl-Coa 3-O-Methyltransferase | 5-Hydroxyferuloyl-CoA + S-Adenosyl-L-methionine ⇌ Sinapoyl-CoA + S-Adenosyl-homocysteine + H+ | cytosol | 2.1.1.104 | bce:BC4378 | -

Genes: din:Selin_2041, noa:BKM31_32915, now:GBF35_11770, bce:BC4378

Subsystem: Phenylpropanoid biosynthesis